Cardiolipin Biosynthesis CL(a-13:0/i-15:0/i-17:0/i-19:0) (SMP0046433, PW047339)

Organism: Homo sapiens
Category: Disease

Summary:
Cardiolipin (CL) is an important component of the inner mitochondrial membrane where it constitutes about 20% of the total lipid composition. It is essential for the optimal function of numerous enzymes that are involved in mitochondrial energy metabolism. (Wikipedia) Cardiolipin biosynthesis occurs mainly in the mitochondria, but there also exists an alternative synthesis route for CDP-diacylglycerol that takes place in the endoplasmic reticulum. This second route may supplement this pathway. All membrane-localized enzymes are coloured dark green in the image. First, dihydroxyacetone phosphate (or glycerone phosphate) from glycolysis is used by the cytosolic enzyme glycerol-3-phosphate dehydrogenase [NAD(+)] to synthesize sn-glycerol 3-phosphate. Second, the mitochondrial outer membrane enzyme glycerol-3-phosphate acyltransferase esterifies an acyl-group to the sn-1 position of sn-glycerol 3-phosphate to form 1-acyl-sn-glycerol 3-phosphate (lysophosphatidic acid or LPA). Third, the enzyme 1-acyl-sn-glycerol-3-phosphate acyltransferase converts LPA into phosphatidic acid (PA or 1,2-diacyl-sn-glycerol 3-phosphate) by esterifying an acyl-group to the sn-2 position of the glycerol backbone. PA is then transferred to the inner mitochondrial membrane to continue cardiolipin synthesis. Fourth, magnesium-dependent phosphatidate cytidylyltransferase catalyzes the conversion of PA into CDP-diacylglycerol. Fifth, CDP-diacylglycerol--glycerol-3-phosphate 3-phosphatidyltransferase synthesizes phosphatidylglycerophosphate (PGP). Sixth, phosphatidylglycerophosphatase and protein-tyrosine phosphatase dephosphorylates PGP to form phosphatidylglycerol (PG). Last, cardiolipin synthase catalyzes the synthesis of cardiolipin by transferring a phosphatidyl group from a second CDP-diacylglycerol to PG. It requires a divalent metal cation cofactor. Newly synthesized cardiolipins undergo remodeling, a process carried out by the enzyme tafazzin. A mutated tafazzin gene disrupts this post-synthetic remodeling and causes Barth syndrome (BTHS), an X-linked human disease (PMID: 16973164). BTHS patients seem to lack acyl specificity and consequently, many potential cardiolipin species can exist (PMID: 16226238).

Proteins:
Phosphatidate cytidylyltransferase 2 (CDS2, O95674); Cardiolipin synthase (CRLS1, Q9UJA2); CDP-diacylglycerol--glycerol-3-phosphate 3-phosphatidyltransferase, mitochondrial (PGS1, Q32NB8); Glycerol-3-phosphate acyltransferase 1, mitochondrial (GPAM, Q9HCL2); Glycerol-3-phosphate dehydrogenase [NAD(+)], cytoplasmic (GPD1, P21695); Phosphatidylglycerophosphatase and protein-tyrosine phosphatase 1 (PTPMT1, Q8WUK0); 1-acyl-sn-glycerol-3-phosphate acyltransferase epsilon (AGPAT5, Q9NUQ2)

Metabolites:
Anteisotridecanoyl-CoA; CDP-DG(a-13:0/i-15:0); CDP-DG(i-17:0/i-19:0); CL(a-13:0/i-15:0/i-17:0/i-19:0); Coenzyme A; Cytidine monophosphate; Cytidine triphosphate; Dihydroxyacetone phosphate; Glycerol 3-phosphate; Hydrogen Ion; Isopentadecanoyl-CoA; LPA(a-13:0/0:0); NAD; NADH; PA(a-13:0/i-15:0); PG(a-13:0/i-15:0); PGP(a-13:0/i-15:0); Phosphate; Pyrophosphate; Water

Steps:
1. NADH + Dihydroxyacetone phosphate + Hydrogen Ion => NAD + Glycerol 3-phosphate; catalyst: Glycerol-3-phosphate dehydrogenase [NAD(+)], cytoplasmic (GPD1)
2. Anteisotridecanoyl-CoA + Glycerol 3-phosphate => Coenzyme A + LPA(a-13:0/0:0); catalyst: Glycerol-3-phosphate acyltransferase 1, mitochondrial (GPAM)
3. Isopentadecanoyl-CoA + LPA(a-13:0/0:0) => Coenzyme A + PA(a-13:0/i-15:0); catalyst: 1-acyl-sn-glycerol-3-phosphate acyltransferase epsilon (AGPAT5)
4. Cytidine triphosphate + PA(a-13:0/i-15:0) => CDP-DG(a-13:0/i-15:0) + Pyrophosphate; catalyst: Phosphatidate cytidylyltransferase 2 (CDS2); EC 2.7.7.41
5. CDP-DG(a-13:0/i-15:0) + Glycerol 3-phosphate => Cytidine monophosphate + PGP(a-13:0/i-15:0); catalyst: CDP-diacylglycerol--glycerol-3-phosphate 3-phosphatidyltransferase, mitochondrial (PGS1); EC 2.7.8.5
6. Water + PGP(a-13:0/i-15:0) => PG(a-13:0/i-15:0) + Phosphate; catalyst: Phosphatidylglycerophosphatase and protein-tyrosine phosphatase 1 (PTPMT1)
7. CDP-DG(i-17:0/i-19:0) + PG(a-13:0/i-15:0) => Cytidine monophosphate + CL(a-13:0/i-15:0/i-17:0/i-19:0); catalyst: Cardiolipin synthase (CRLS1)

Linked pathways:
Glycolysis via Dihydroxyacetone phosphate

References:
PMID 16678169, PMID 21173190, PMID 22409430, PMID 18238778, PMID 16460752, PMID 24549054, PMID 7772607, PMID 14702039, PMID 17974005